One subsystem of KBase model GCF_000317615.1, a genome-scale metabolic model of Dactylococcopsis salina PCC 8305: 32 reactions and 24 genes.
The model file names no subsystems; reactions are grouped by the subsystem or pathway that their identifiers have in BiGG, VMH, KEGG or MetaCyc, so a group may be only a fragment of its pathway.

reaction | equation | compartment | EC | gene rule | PMID
ATP:CMP phosphotransferase | ATP + CMP + H+ <=> ADP + CDP | cytosol | 2.7.4.14, 2.7.4.25 | DACSA_RS11835 | -
ATP:CDP phosphotransferase | ATP + CDP <=> ADP + CTP | cytosol | 2.7.4.6 | DACSA_RS03410 | -
UTP:ammonia ligase(ADP-forming) | ATP + NH3 + UTP <=> ADP + Phosphate + CTP + 2 H+ | cytosol | 6.3.4.2 | DACSA_RS17350 | -
2'-Deoxyuridine 5'-triphosphate:oxydized-thioredoxin 2'-oxidoreductase | CTP + trdrd => H2O + dCTP + trdox | cytosol | 1.17.4.2 | - | -
ATP:dCDP phosphotransferase | ATP + dCDP <=> ADP + dCTP | cytosol | 2.7.4.6 | DACSA_RS03410 | -
NADPH:oxidized-thioredoxin oxidoreductase | NADPH + H+ + trdox <=> NADP + trdrd | cytosol | 1.6.4.5, 1.8.1.9 | DACSA_RS09650 and DACSA_RS06240 | -
ATP:dCMP phosphotransferase | ATP + H+ + dCMP <=> ADP + dCDP | cytosol | 2.7.4.14, 2.7.4.25 | DACSA_RS11835 | -
Cytosine aminohydrolase | H2O + H+ + Cytosine => NH3 + Uracil | cytosol | 3.5.4.1 | DACSA_RS15905 | -
uracil hydro-lyase (adding D-ribose 5-phosphate;pseudouridine-5'-phosphate-forming) | Uracil + ribose-5-phosphate => H2O + Pseudouridine 5'-phosphate | cytosol | 3.2.-.-, 4.2.1.70 | (DACSA_RS00885 and DACSA_RS18065) or (DACSA_RS09145 and DACSA_RS04940) | -
UMP:diphosphate phospho-alpha-D-ribosyltransferase | Uracil + PRPP => PPi + H+ + UMP | cytosol | 2.4.2.9 | DACSA_RS05115 and DACSA_RS02895 | -
GTP:uridine 5'-phosphotransferase | GTP + Uridine <=> GDP + H+ + UMP | cytosol | 2.7.1.48 | DACSA_RS00600 | -
ATP:uridine 5'-phosphotransferase | ATP + Uridine <=> ADP + H+ + UMP | cytosol | 2.7.1.48 | DACSA_RS00600 | -
ITP:uridine 5'-phosphotransferase | ITP + Uridine <=> H+ + IDP + UMP | cytosol | 2.7.1.48 | DACSA_RS00600 | -
ITP:cytidine 5'-phosphotransferase | ITP + Cytidine <=> CMP + H+ + IDP | cytosol | 2.7.1.48 | DACSA_RS11835 | -
ATP:UMP phosphotransferase | ATP + H+ + UMP => ADP + UDP | cytosol | 2.7.4.14, 2.7.4.22, 2.7.4.4 | - | -
Uridine:phosphate alpha-D-ribosyltransferase | Phosphate + Uridine <=> Uracil + Ribose 1-phosphate | cytosol | 2.4.2.2, 2.4.2.3 | DACSA_RS05915 | -
Orotidine-5'-phosphate:diphosphate phospho-alpha-D-ribosyl-transferase | PRPP + Orotate => PPi + H+ + Orotidylic acid | cytosol | 2.4.2.10 | DACSA_RS02070 | -
orotidine-5'-phosphate carboxy-lyase (UMP-forming) | H+ + Orotidylic acid => CO2 + UMP | cytosol | 4.1.1.23 | DACSA_RS12550 | -
(S)-Dihydroorotate amidohydrolase | H2O + S-Dihydroorotate <=> H+ + N-Carbamoyl-L-aspartate | cytosol | 3.5.2.3 | DACSA_RS04705 and DACSA_RS13040 | -
GTP:cytidine 5'-phosphotransferase | GTP + Cytidine <=> GDP + CMP + H+ | cytosol | 2.7.1.-, 2.7.1.48 | DACSA_RS00600 | -
ATP:dUDP phosphotransferase | ATP + dUDP <=> ADP + dUTP | cytosol | 2.7.4.6 | DACSA_RS03410 | -
5-Methylcytosine aminohydrolase | H2O + H+ + 5-Methylcytosine => NH3 + Thymine | cytosol | 3.5.4.1 | DACSA_RS15905 | -
hydrogen-carbonate:L-glutamine amido-ligase (ADP-forming, carbamate-phosphorylating) | H2O + 2 ATP + L-Glutamine + H2CO3 => 2 ADP + Phosphate + L-Glutamate + 2 H+ + Carbamoylphosphate | cytosol | 6.3.5.5 | DACSA_RS02890 and DACSA_RS12385 | -
Carbamoyl-phosphate:L-aspartate carbamoyltransferase | L-Aspartate + Carbamoylphosphate => Phosphate + H+ + N-Carbamoyl-L-aspartate | cytosol | 2.1.3.2 | DACSA_RS06125 | -
ATP:cytidine 5'-phosphotransferase | ATP + Cytidine <=> ADP + CMP + H+ | cytosol | 2.7.1.-, 2.7.1.213, 2.7.1.48 | DACSA_RS00600 | -
2'-Deoxyuridine 5'-monophosphate phosphohydrolase | H2O + dUMP <=> Phosphate + Deoxyuridine | cytosol | 3.1.3.5 | DACSA_RS09155 and DACSA_RS04525 | -
ATP:UDP phosphotransferase | ATP + UDP <=> ADP + UTP | cytosol | 2.7.4.6 | DACSA_RS03410 | -
UTP:L-glutamine amido-ligase (ADP-forming) | H2O + ATP + L-Glutamine + UTP => ADP + Phosphate + L-Glutamate + CTP + 2 H+ | cytosol | 6.3.4.2 | DACSA_RS17350 | -
UTP:cytidine 5'-phosphotransferase | UTP + Cytidine <=> UDP + CMP + H+ | cytosol | 2.7.1.48 | DACSA_RS00600 | -
5,10-methylenetetrahydrofolate,NADPH:dUMP C-methyltransferase | 5-10-Methylenetetrahydrofolate + dUMP + FADH2 => FAD + H+ + Tetrahydrofolate + dTMP | cytosol | 2.1.1.148 | - | -
ATP:dTMP phosphotransferase | ATP + H+ + dTMP <=> ADP + dTDP | cytosol | 2.7.4.12, 2.7.4.13, 2.7.4.9 | DACSA_RS04665 | -
ATP:dTDP phosphotransferase | ATP + dTDP <=> ADP + TTP | cytosol | 2.7.4.6 | DACSA_RS03410 | -

Genes: DACSA_RS11835, DACSA_RS03410, DACSA_RS12550, DACSA_RS15905, DACSA_RS02070, DACSA_RS04705, DACSA_RS13040, DACSA_RS00600, DACSA_RS00885, DACSA_RS18065, DACSA_RS09145, DACSA_RS04940, DACSA_RS05115, DACSA_RS02895, DACSA_RS17350, DACSA_RS06125, DACSA_RS02890, DACSA_RS12385, DACSA_RS05915, DACSA_RS09155, DACSA_RS04525, DACSA_RS04665, DACSA_RS09650, DACSA_RS06240

Subsystem: Pyrimidine metabolism